Nicotinate and nicotinamide metabolism in Escherichia coli O157:H7 str. EDL933
Subsystem of Path2Models BMID000000141006, a genome-scale metabolic model of Escherichia coli O157:H7 str. EDL933. It holds 19 reactions and 17 genes.
The model assigns no subsystems; reactions are grouped by the KEGG pathway of their KEGG reaction, so a group may be only a fragment of its pathway. Arrows are two-way because the pipeline did not curate directions.

reaction | equation | compartment | EC | gene rule | PMID
MNXR55085_i: L-aspartate:oxygen oxidoreductase | H(+) + hydrogen peroxide + Iminoaspartate <=> dioxygen + L-aspartate(1-) | intracellular | 1.4.3.16 | Z3856 | -
MNXR60407_i: L-aspartate:NADP+ oxidoreductase (deaminating) | H(+) + H(+) + Iminoaspartate + NADPH <=> L-aspartate(1-) + NADP(+) | intracellular | 1.4.1.21 | Z3856 | -
MNXR55081_i: L-aspartate:NAD+ oxidoreductase (deaminating) | H(+) + H(+) + NADH(2-) + Iminoaspartate <=> L-aspartate(1-) + NAD(+) | intracellular | 1.4.1.21 | Z3856 | -
MNXR3769_i: deamido-NAD+:ammonia ligase (AMP-forming) | H(+) + diphosphate(3-) + AMP + NAD(+) <=> NH4(+) + ATP + deamido-NAD(2-) | intracellular | 6.3.1.5, 6.3.5.1 | Z2770 | -
MNXR1659_i: Deamino-NAD+ nucleotidohydrolase | H2O + deamido-NAD(2-) <=> 2 H(+) + AMP + nicotinate beta-D-ribonucleotide | intracellular | 3.6.1.22, 3.6.1.9 | Z5571 | -
MNXR55770_i: Nicotinate-nucleotide:pyrophosphate phosphoribosyltransferase (carboxylating) | 2 H(+) + 5-phosphoribosyl diphosphate + quinolinate(2-) <=> diphosphate(3-) + CO(2) + nicotinate beta-D-ribonucleotide | intracellular | 2.4.2.19 | Z0119 | -
MNXR3870_i: Nicotinate D-ribonucleotide phosphohydrolase | nicotinate beta-D-ribonucleotide + H2O <=> beta-D-ribosylnicotinate + phosphate | intracellular | 3.1.3.5 | Z0599 or Z3552 or Z4052 or Z5975 | -
MNXR3856_i: Nicotinate D-ribonucleoside:orthophosphate ribosyltransferase | H(+) + nicotinate + alpha-D-ribose 1-phosphate(2-) <=> beta-D-ribosylnicotinate + phosphate | intracellular | 2.4.2.1 | Z5986 | -
MNXR3836_i: ATP:nicotinamide-nucleotide adenylyltransferase | H(+) + nicotinate beta-D-ribonucleotide + ATP <=> diphosphate(3-) + deamido-NAD(2-) | intracellular | 2.7.7.1, 2.7.7.18 | Z0786 | -
MNXR33034_i: Deamido-NAD+:L-glutamine amido-ligase (AMP-forming) | H2O + ATP + deamido-NAD(2-) + L-glutamine zwitterion <=> H(+) + diphosphate(3-) + AMP + NAD(+) + L-glutamate | intracellular | 6.3.1.5, 6.3.5.1 | Z2770 | -
MNXR3745_i: NAD+ phosphohydrolase | H2O + NAD(+) <=> 2 H(+) + AMP + beta-nicotinamide D-ribonucleotide | intracellular | 3.6.1.22, 3.6.1.9, 6.5.1.2 | Z5571 | -
MNXR3827_i: ATP:nicotinamide-nucleotide adenylyltransferase | H(+) + ATP + beta-nicotinamide D-ribonucleotide <=> diphosphate(3-) + NAD(+) | intracellular | 2.7.7.1, 2.7.7.18 | Z0786 | -
MNXR3759_i: ATP:NAD+ 2'-phosphotransferase | H(+) + NADP(+) + ADP <=> ATP + NAD(+) | intracellular | 2.7.1.23 | Z3908 or Z2597 or Z2600 or Z5521 | -
MNXR3771_i: NADPH:NAD+ oxidoreductase | NADPH + NAD(+) <=> NADH(2-) + NADP(+) | intracellular | 1.6.1.1, 1.6.1.2 | Z5521 or Z2597 or Z2600 or Z3908 | -
MNXR55749_i: Nicotinate D-ribonucleotide:diphosphate phosphoribosyltransferase | H(+) + nicotinate + 5-phosphoribosyl diphosphate <=> diphosphate(3-) + nicotinate beta-D-ribonucleotide | intracellular | 2.4.2.11 | Z1279 | -
MNXR15016_i: Nicotinamide ribonucleotide phosphohydrolase | H2O + beta-nicotinamide D-ribonucleotide <=> beta-nicotinamide D-riboside + phosphate | intracellular | 3.1.3.5 | Z0599 or Z3552 or Z4052 or Z5975 | -
MNXR4360_i: N-Ribosylnicotinamide:orthophosphate ribosyltransferase | H(+) + nicotinamide + alpha-D-ribose 1-phosphate(2-) <=> beta-nicotinamide D-riboside + phosphate | intracellular | 2.4.2.1 | Z5986 | -
MNXR3835_i: Nicotinamide amidohydrolase | H2O + nicotinamide <=> NH4(+) + nicotinate | intracellular | 3.5.1.19 | Z2802 | -
MNXR55871_i: glycerone phosphate:iminosuccinate alkyltransferase (cyclizing) | Iminoaspartate + glycerone phosphate <=> 2 H2O + quinolinate(2-) + phosphate | intracellular | 2.5.1.72 | Z0919 | -

Genes: Z5571, Z3856, Z0919, Z0119, Z0599, Z3552, Z4052, Z5975, Z5986, Z0786, Z2770, Z1279, Z2802, Z3908, Z2597, Z2600, Z5521